TCA cycle I (prokaryotic) in Phaeodactylum tricornutum
Subsystem of 16bestgem Phaeodactylum tricornutum, a genome-scale metabolic model of Phaeodactylum tricornutum. It holds 7 reactions and 23 genes.

- (S)-malate <=> fumarate + H2O in the cytosol. precursor of fumarase fumarase, encoded by (PHATRDRAFT_19708) or (PHATRDRAFT_9319) or (PHATRDRAFT_36139) or (PHATRDRAFT_39311).
- an electron-transfer quinone + succinate <=> an electron-transfer quinol + fumarate in the cytosol. succinate dehydrogenase flavoprotein, encoded by (PHATRDRAFT_30807) or (PHATR_41812) or (PHATR_18516) or (PHATRDRAFT_52539) or (PHATRDRAFT_51720).
- D-threo-isocitrate + NADP+ <=> 2-oxoglutarate + CO2 + NADPH in the cytosol. IDH (ambiguous), encoded by (PHATRDRAFT_14762) or (PHATRDRAFT_45017).
- 2-oxoglutarate + CoA + NAD+ => succinyl-CoA + CO2 + NADH in the cytosol. 2-oxoglutarate dehydrogenase complex, encoded by (PHATRDRAFT_29016) or (PHATRDRAFT_30113) or (PHATRDRAFT_40430) or (PHATRDRAFT_26432).
- succinate + CoA + ATP <=> succinyl-CoA + ADP + phosphate in the cytosol. Succinate:CoA ligase (ADP-forming), encoded by (PHATRDRAFT_26921) or (PHATRDRAFT_42015).
- (S)-malate + NAD+ <=> oxaloacetate + NADH + H+ in the cytosol. (S)-malate:NAD+ oxidoreductase, encoded by (PHATRDRAFT_51297) or (PHATRDRAFT_48376) or (PHATR_18585) or (PHATRDRAFT_54834).
- acetyl-CoA + H2O + oxaloacetate => citrate + CoA + H+ in the cytosol. Citrate oxaloacetate-lyase ((pro-3S)-CH2COO- -> acetyl-CoA), encoded by (PHATRDRAFT_30145) or (PHATRDRAFT_26714).

Genes: PHATRDRAFT_29016, PHATRDRAFT_30113, PHATRDRAFT_40430, PHATRDRAFT_26432, PHATRDRAFT_30145, PHATRDRAFT_26714, PHATRDRAFT_19708, PHATRDRAFT_9319, PHATRDRAFT_36139, PHATRDRAFT_39311, PHATRDRAFT_14762, PHATRDRAFT_45017, PHATRDRAFT_51297, PHATRDRAFT_48376, PHATR_18585, PHATRDRAFT_54834, PHATRDRAFT_30807, PHATR_41812, PHATR_18516, PHATRDRAFT_52539, PHATRDRAFT_51720, PHATRDRAFT_26921, PHATRDRAFT_42015